One subsystem of EMBL GEMs Prevotella maculosa DSM 19339 JCM 15638, a genome-scale metabolic model of Prevotella maculosa DSM 19339 JCM 15638: 17 reactions and 9 genes.
The model file names no subsystems; reactions are grouped by the subsystem or pathway that their identifiers have in BiGG, VMH, KEGG or MetaCyc, so a group may be only a fragment of its pathway.

reaction | equation | compartment | EC | gene rule | PMID
Homoserine O trans acetylase | Acetyl-CoA + L-Homoserine <-> CoA + O Acetyl L homoserine | cytosol | 2.3.1.31 | WP_019967313.1 or WP_025829911.1 | -
O acetylhomoserine  thiol  lyase | Hydrogen sulfide + O Acetyl L homoserine -> Acetate + H+ + L-Homocysteine | cytosol | 2.5.1.49 | WP_025829911.1 | -
Cystathionine beta synthase | L-Homocysteine + L-Serine -> L-Cystathionine + H2O | cytosol | 4.2.1.22 | - | -
Cystathionine b-lyase | L-Cystathionine + H2O -> L-Homocysteine + Ammonium + Pyruvate | cytosol | 4.4.1.8 | WP_019968527.1 | -
Methionine synthase | 5-Methyltetrahydrofolate + L-Homocysteine -> H+ + L-Methionine + 5,6,7,8-Tetrahydrofolate | cytosol | 2.1.1.13 | WP_019966928.1 or WP_019967426.1 | -
Methionine adenosyltransferase | ATP + H2O + L-Methionine -> S-Adenosyl-L-methionine + Phosphate + Diphosphate | cytosol | 2.5.1.6 | WP_008564319.1 | -
Cytosine 5 methyltransferase | S-Adenosyl-L-methionine + Cytosine <-> S-Adenosyl-L-homocysteine + H+ + 5-Methylcytosine | cytosol | 2.1.1.37 | - | -
S-adenosylhomocysteine nucleosidase | S-Adenosyl-L-homocysteine + H2O -> Adenine + S-Ribosyl-L-homocysteine | cytosol | 3.2.2.9 | WP_008565635.1 | -
S-ribosylhomocysteine cleavage enzyme | S-Ribosyl-L-homocysteine -> 4,5-dihydroxy-2,3-pentanedione + L-Homocysteine | cytosol | 4.4.1.21 | WP_019967057.1 | -
4,5-dihydroxy-2,3-pentanedione cyclization (spontaneous) | 4,5-dihydroxy-2,3-pentanedione -> H2O + 4-hydroxy-5-methyl-3(2H)-furanone | cytosol | - | none (spontaneous) | -
METS | 5-Methyltetrahydrofolate + L-Homocysteine -> L-Methionine + 5,6,7,8-Tetrahydrofolate | cytosol | 2.1.1.13 | WP_019967426.1 | -
Methionine oxidation (spontaneous) | Hydrogen peroxide + L-Methionine -> H2O + L-Methionine Sulfoxide | cytosol | - | none (spontaneous) | -
L-methionine-S-oxide reductase | L-Methionine Sulfoxide + Reduced thioredoxin -> H2O + L-Methionine + Oxidized thioredoxin | cytosol | 1.8.4.14 | WP_026356247.1 | -
Methionine oxidation 2 (spontaneous) | Hydrogen peroxide + L-Methionine -> H2O + L-methionine-R-sulfoxide | cytosol | - | none (spontaneous) | -
L-methionine-R-sulfoxide reductase | L-methionine-R-sulfoxide + Reduced thioredoxin -> H2O + L-Methionine + Oxidized thioredoxin | cytosol | 1.8.4.14 | WP_026356247.1 | -
Homoserine O-succinyltransferase | L-Homoserine + Succinyl-CoA -> CoA + O-Succinyl-L-homoserine | cytosol | 2.3.1.46 | WP_019967313.1 | -
O-succinylhomoserine lyase (H2S) | Hydrogen sulfide + O-Succinyl-L-homoserine -> H+ + L-Homocysteine + Succinate | cytosol | 2.5.1.48 | WP_025829911.1 | -

Subsystem: Methionine Metabolism